Lipopolysaccharide biosynthesis in Escherichia coli 2864350
Subsystem of AGORA2 Escherichia coli 2864350, a genome-scale metabolic model of Escherichia coli 2864350, version 2.01. It holds 31 reactions and 30 genes.

- phosphate + Sucrose ⇌ D-Fructose + D-Glucose 1-phosphate in the cytosol. Glucosyltransferase IV, reversible (EC 2.4.1.-), encoded by WP_000810467.1. MetaNetX MNXR79288.
- D-Arabinose 5-phosphate + H2O + Phosphoenolpyruvate ⇌ 3-Deoxy-D-manno-octulosonate 8-phosphate + phosphate in the cytosol. 3-deoxy-D-manno-octulosonic-acid 8-phosphate synthease, reversible (EC 2.5.1.55), encoded by EC2864350_RS08815. MetaNetX MNXR3176.
- H2O + 3-Deoxy-D-manno-octulosonate 8-phosphate → 3-Deoxy-D-manno-2-octulosonate + phosphate in the cytosol. 3-deoxy-manno-octulosonate-8-phosphatase (EC 3.1.3.45), encoded by EC2864350_RS19280. MetaNetX MNXR3175.
- CTP + 3-Deoxy-D-manno-2-octulosonate → CMP-3-deoxy-D-manno-octulosonate + Diphosphate in the cytosol. 3-deoxy-manno-octulosonate cytidylyltransferase (EC 2.7.7.38), encoded by (WP_000011590.1 or EC2864350_RS07035) or (EC2864350_RS03180 or WP_000922446.1 or EC2864350_RS09755). MetaNetX MNXR69298.
- CMP-3-deoxy-D-manno-octulosonate + KDO-lipid IV(A) ⇌ CMP + H+ + KDO(2)-lipid IV(A) in the cytosol. 3-deoxy-D-manno-octulosonic acid transferase (EC 2.4.99.13), no gene assigned. MetaNetX MNXR3620.
- Dodecanoyl-ACP (n-C12:0ACP) + KDO(2)-lipid IV(A) → acyl carrier protein + KDO(2)-lipid IV(A) with laurate in the cytosol. Endotoxin Synthesis (lauroyl transferase) (EC 2.3.1.-), encoded by EC2864350_RS11965 or EC2864350_RS14755 or EC2864350_RS07890. MetaNetX MNXR37169.
- KDO(2)-lipid IV(A) with laurate + Myristoyl-ACP (n-C14:0ACP) → acyl carrier protein + KDO(2)-lipid (A) in the cytosol. Endotoxin Synthesis (myristoyl transferase) (EC 2.3.1.-), no gene assigned. MetaNetX MNXR26675.
- ADP-L-glycero-D-manno-heptose + KDO(2)-lipid (A) → ADP + H+ + heptosyl-kdo2-lipidA in the cytosol. heptosyltransferase I (LPS core synthesis) (EC 2.4.1.-), encoded by EC2864350_RS21475. MetaNetX MNXR2941.
- ADP-L-glycero-D-manno-heptose + heptosyl-kdo2-lipidA → ADP + H+ + heptosyl-heptosyl-kdo2-lipidA in the cytosol. heptosyltransferase II (LPS core synthesis) (EC 2.4.1.-), encoded by EC2864350_RS21470. MetaNetX MNXR2942.
- ATP + heptosyl-heptosyl-kdo2-lipidA → ADP + H+ + phospho-heptosyl-heptosyl-kdo2-lipidA in the cytosol. LPS heptose kinase I (LPS core synthesis) (EC 2.7.1.166), encoded by EC2864350_RS21505. MetaNetX MNXR69227.
- ADP-L-glycero-D-manno-heptose + phospho-heptosyl-heptosyl-kdo2-lipidA → ADP + H+ + heptosyl-phospho-heptosyl-heptosyl-kdo2-lipidA in the cytosol. heptosyltransferase III (LPS core synthesis) (EC 2.4.1.-), encoded by EC2864350_RS21515. MetaNetX MNXR83108.
- ATP + heptosyl-phospho-heptosyl-heptosyl-kdo2-lipidA → ADP + H+ + phospho-heptosyl-phospho-heptosyl-heptosyl-kdo2-lipidA in the cytosol. LPS heptose kinase II (LPS core synthesis) (EC 2.7.1.167), encoded by EC2864350_RS21495. MetaNetX MNXR69228.
- CMP-3-deoxy-D-manno-octulosonate + phospho-heptosyl-phospho-heptosyl-heptosyl-kdo2-lipidA → CMP + H+ + kdo-phospho-heptosyl-phospho-heptosyl-heptosyl-kdo2-lipidA in the cytosol. 3-deoxy-D-manno-octulosonic acid transferase III (LPS core biosynthesis) (EC 2.4.99.12), no gene assigned. MetaNetX MNXR69478.
- dTDP-L-rhamnose + kdo-phospho-heptosyl-phospho-heptosyl-heptosyl-kdo2-lipidA → dTDP + H+ + inner core oligosaccharide lipid A (E coli) in the cytosol. rhamnosyltransferase I (LPS core biosynthesis) (EC 2.4.1.-), no gene assigned. MetaNetX MNXR94267.
- inner core oligosaccharide lipid A (E coli) + UDPglucose → glucosyl-inner core oligosaccharide lipid A + H+ + UDP in the cytosol. glucosyltransferase I (LPS core synthesis) (EC 2.4.1.-), encoded by EC2864350_RS21510. MetaNetX MNXR94192.
- glucosyl-inner core oligosaccharide lipid A + UDPglucose → galactosyl-glucosyl-inner core oligosaccharide lipid A + H+ + UDP in the cytosol. galactosyltransferase I (LPS core synthesis) (EC 2.4.1.-), no gene assigned. MetaNetX MNXR69104.
- galactosyl-glucosyl-inner core oligosaccharide lipid A + UDPglucose → glucosyl-galactosyl-glucosyl-inner core oligosaccharide lipid A + H+ + UDP in the cytosol. glucosyltransferase II (LPS core synthesis) (EC 2.4.1.-), encoded by EC2864350_RS21500. MetaNetX MNXR69158.
- glucosyl-galactosyl-glucosyl-inner core oligosaccharide lipid A + UDPglucose → glucosyl-glucosyl-galactosyl-glucosyl-inner core oligosaccharide lipid A + H+ + UDP in the cytosol. glucosyltransferase III (LPS core synthesis) (EC 2.4.1.-), no gene assigned. MetaNetX MNXR69159.
- ADP-L-glycero-D-manno-heptose + glucosyl-glucosyl-galactosyl-glucosyl-inner core oligosaccharide lipid A → ADP + core oligosaccharide lipid A + H+ in the cytosol. heptosyltransferase IV (LPS core synthesis) (EC 2.4.1.56), encoded by EC2864350_RS21485. MetaNetX MNXR83109.
- CMP-3-deoxy-D-manno-octulosonate + 2,3,23-Tetrakis(beta-hydroxymyristoyl)-D-glucosaminyl-1,6-beta-D-glucosamine 1,4-bisphosphate → CMP + H+ + KDO-lipid IV(A) in the cytosol. 3-deoxy-D-manno-octulosonic acid transferase (EC 2.4.99.12), no gene assigned. MetaNetX MNXR3619.
- Sedoheptulose 7-phosphate ⇌ D-Glycero-D-manno-heptose 7-phosphate in the cytosol. sedoheptulose 7-phosphate isomerase (reversible) (EC 5.3.1.-), no gene assigned. MetaNetX MNXR19002.
- ATP + D-Glycero-D-manno-heptose 7-phosphate → ADP + D-Glycero-D-manno-heptose 1,7-bisphosphate + H+ in the cytosol. D-glycero-D-manno-heptose 7-phosphate kinase (EC 2.7.1.167, 2.7.7.70), no gene assigned. MetaNetX MNXR58824.
- D-Glycero-D-manno-heptose 1,7-bisphosphate + H2O → D-Glycero-D-manno-heptose 1-phosphate + phosphate in the cytosol. D-glycero-D-manno-heptose 1,7-bisphosphate phosphatase (EC 3.1.3.82, 3.1.3.83), encoded by EC2864350_RS03315. MetaNetX MNXR2786.
- ATP + D-Glycero-D-manno-heptose 1-phosphate + H+ → ADP-D-glycero-D-manno-heptose + Diphosphate in the cytosol. D-glycero-D-manno-hepose 1-phosphate adenyltransferase (EC 2.7.1.167, 2.7.7.70), no gene assigned. MetaNetX MNXR74523.
- ADP-D-glycero-D-manno-heptose → ADP-L-glycero-D-manno-heptose in the cytosol. ADP-D-glycero-D-manno-heptose epimerase (EC 5.1.3.20), encoded by EC2864350_RS21465 or WP_001298927.1. MetaNetX MNXR74422.
- dTDP-4-dehydro-6-deoxy-L-mannose(2-) + H+ + NADPH ⇌ dTDP-L-rhamnose + NADP+ in the cytosol. dTDP-4-dehydrorhamnose reductase, reversible (EC 1.1.1.133), no gene assigned. MetaNetX MNXR69950.
- H2O + UDP-3-O-(3-hydroxytetradecanoyl)-N-acetylglucosamine → Acetate + UDP-3-O-(3-hydroxytetradecanoyl)-D-glucosamine in the cytosol. UDP-3-O-acetylglucosamine deacetylase (EC 3.5.1.108), encoded by WP_000595482.1 or EC2864350_RS02790. MetaNetX MNXR56025.
- (R)-3-Hydroxytetradecanoyl-[acyl-carrier protein] + UDP-3-O-(3-hydroxytetradecanoyl)-D-glucosamine → acyl carrier protein + H+ + UDP-2,3-bis(3-hydroxytetradecanoyl)glucosamine in the cytosol. UDP-3-O-(3-hydroxymyristoyl)glucosamine acyltransferase (EC 2.3.1.191), encoded by EC2864350_RS03200. MetaNetX MNXR38093.
- 2,3-Bis(3-hydroxytetradecanoyl)-beta-D-glucosaminyl 1-phosphate + UDP-2,3-bis(3-hydroxytetradecanoyl)glucosamine → H+ + Lipid A Disaccharide + UDP in the cytosol. Lipid A disaccaride synthase (EC 2.4.1.182), encoded by WP_000139659.1 or EC2864350_RS03215. MetaNetX MNXR55674.
- ATP + Lipid A Disaccharide → ADP + H+ + 2,3,23-Tetrakis(beta-hydroxymyristoyl)-D-glucosaminyl-1,6-beta-D-glucosamine 1,4-bisphosphate in the cytosol. Tetraacyldisaccharide 4kinase (EC 2.7.1.130), encoded by EC2864350_RS07020 or WP_000570542.1. MetaNetX MNXR5010.
- H2O + UDP-2,3-bis(3-hydroxytetradecanoyl)glucosamine → 2 H+ + 2,3-Bis(3-hydroxytetradecanoyl)-beta-D-glucosaminyl 1-phosphate + UMP in the cytosol. UDP-sugar hydrolase (EC 3.6.1.45), encoded by EC2864350_RS04955. MetaNetX MNXR5314.

Genes: EC2864350_RS21465, WP_001298927.1, EC2864350_RS11965, EC2864350_RS14755, EC2864350_RS07890, EC2864350_RS21510, EC2864350_RS21500, WP_000810467.1, EC2864350_RS03315, EC2864350_RS21505, EC2864350_RS21495, EC2864350_RS21475, EC2864350_RS21470, EC2864350_RS21515, EC2864350_RS21485, WP_000011590.1, EC2864350_RS07035, EC2864350_RS03180, WP_000922446.1, EC2864350_RS09755, EC2864350_RS19280, EC2864350_RS08815, WP_000139659.1, EC2864350_RS03215, EC2864350_RS07020, WP_000570542.1, EC2864350_RS03200, WP_000595482.1, EC2864350_RS02790, EC2864350_RS04955